AGORA2 Escherichia coli 8 0566: Cholesterol metabolism
Organism: Escherichia coli 8 0566
4 reactions and 3 genes.

- Dimethylallyl diphosphate + Isopentenyl diphosphate => Geranyl diphosphate + Diphosphate in the cytosol. Dimethylallyltranstransferase (EC 2.5.1.1), encoded by unknown genes and BE82_RS19370 and BE82_RS05960. Rhea 22411; KEGG R01658; MetaNetX MNXR97512.
- Geranyl diphosphate + Isopentenyl diphosphate => Farnesyl diphosphate + Diphosphate in the cytosol. Geranyltranstransferase (EC 2.5.1.10), encoded by unknown genes and BE82_RS19370 and BE82_RS05960) or BE82_RS19370. Rhea 19364; KEGG R02003; MetaNetX MNXR99634.
- Farnesyl diphosphate + Isopentenyl diphosphate => 2-trans,6-trans,10-trans-geranylgeranyl diphosphate(3-) + Diphosphate in the cytosol. Farnesyltranstransferase (EC 2.5.1.29), encoded by BE82_RS05960. MetaNetX MNXR55435.
- Farnesyl diphosphate + Isopentenyl diphosphate => Diphosphate + trans,trans,cis-Geranylgeranyl diphosphate in the cytosol. Farnesyltranstransferase (Trans, Trans, Cis-Geranylgeranyl Diphosphate-Generating) (EC 2.5.1.-), encoded by BE82_RS20480. MetaNetX MNXR99666.